1852374.3 (emmamglass/ProbioticsAndWomensHealth): Peptidoglycan biosynthesis
Organism: Ezakiella massiliensis
6 reactions and 9 genes.
The model file names no subsystems; reactions are grouped by the subsystem or pathway that their identifiers have in BiGG, VMH, KEGG or MetaCyc, so a group may be only a fragment of its pathway.
The model names genes by KEGG entries, such as hmo:HM1_1592. These are probably homologs, not this organism's own genes.

1. Udp-N-Acetylmuramoyl-L-Alanyl-D-Glutamyl-L-Lysine:Alanyl-D-Alanine Ligase (Adp-Forming), EC 6.3.2.10
   UDP-N-acetylmuramoyl-L-alanyl-D-glutamyl-L-lysine + ATP + Ala-Ala <=> UDP-N-acetylmuramoyl-L-alanyl-D-glutamyl-L-lysyl-D-alanyl-D-alanine + ADP + Phosphate + H+  (cytosol)
   Genes: hmo:HM1_1592 or mmc:Mmcs_4665 or kim:G3T16_04170 or pbq:C3V37_07665

2. Undecaprenyl-diphosphate phosphohydrolase, EC 3.6.1.27
   Bactoprenyl diphosphate + H2O => Phosphate + 2 H+ + Undecaprenylphosphate  (cytosol)
   Genes: cazo:G3A45_01725 or lol:LACOL_0653

3. Udpmurac(Oyl-L-Ala-D-Gamma-Glu-L-Lys-D-Ala-D-Ala):Undecaprenyl-Phosphate Phospho-N-Acetylmuramoyl-Pentapeptide-Transferase, EC 2.7.8.13
   Undecaprenylphosphate + UDPMurAc(oyl-L-Ala-D-gamma-Glu-L-Lys-D-Ala-D-Ala) <=> MurAc(oyl-L-Ala-D-gamma-Glu-L-Lys-D-Ala-D-Ala)-diphospho- undecaprenol + UMP  (cytosol)
   Genes: panc:E2636_10515

4. Udp-N-Acetylmuramoyl-L-Alanyl-Gamma-D-Glutamyl-Meso-2,6-Diaminopimeloyl-D-Alanyl-D-Alanine:Undecaprenyl-Phosphate Phospho-N-Acetylmuramoyl-Pentapeptide-Transferase, EC 2.7.8.13
   Undecaprenylphosphate + UDP-N-acetylmuramoyl-L-alanyl-D-glutamyl-6-carboxy-L-lysyl-D-alanyl- D-alanine <=> UMP + Undecaprenyl-diphospho-N-acetylmuramoyl-L-alanyl-D-glutamyl-meso-2-6-diaminopimeloyl-D-alanyl-D-alanine  (cytosol)
   Genes: panc:E2636_10515

5. Udp-N-Acetyl-D-Glucosamine:Undecaprenyl-Diphospho-N-Acetylmuramoyl-L-Alanyl-Gamma-D-Glutamyl-Meso-2,6-Diaminopimeloyl-D-Alanyl-D-Alanine 4-Beta-N-Acetylglucosaminlytransferase, EC 2.4.1.227
   Undecaprenyl-diphospho-N-acetylmuramoyl-L-alanyl-D-glutamyl-meso-2-6-diaminopimeloyl-D-alanyl-D-alanine + UDP-N-acetylglucosamine <=> Undecaprenyl-diphospho-N-acetylmuramoyl--N-acetylglucosamine-L-ala-D-glu-meso-2-6-diaminopimeloyl-D-ala-D-ala + UDP  (cytosol)
   Genes: piv:NCTC13079_00929 or lxy:O159_16300

6. Udp-N-Acetyl-D-Glucosamine:N-Acetyl-Alpha-D-Muramyl(Oyl-L-Ala-Gamma-D-Glu-L-Lys-D-Ala-D-Ala)-Diphosphoundecaprenol 4-Beta-N-Acetylglucosaminlytransferase, EC 2.4.1.227
   MurAc(oyl-L-Ala-D-gamma-Glu-L-Lys-D-Ala-D-Ala)-diphospho- undecaprenol + UDP-N-acetylglucosamine <=> Undecaprenyl-diphospho-N-acetylmuramoyl-(N-acetylglucosamine)-L-alanyl-gamma-D-glutamyl-L-lysyl-D-alanyl-D-alanine + UDP  (cytosol)
   Genes: piv:NCTC13079_00929 or lxy:O159_16300